Path2Models BMID000000141692: Reactions with no subsystem (part 3 of 5)
Organism: Staphylococcus epidermidis (strain ATCC 12228)
627 reactions and 407 genes.

- H(+) + NADH(2-) + a trans-2-enoyl-[acyl-carrier protein] <=> a 2,3,4-saturated fatty acyl-[acp] + NAD(+) in the intracellular. MNXR20330_i (EC 1.3.1.9), no gene assigned.
- H(+) + a trans-2-enoyl-[acyl-carrier protein] + NADPH <=> NADP(+) + a 2,3,4-saturated fatty acyl-[acp] in the intracellular. MNXR20331_i (EC 1.3.1.10), no gene assigned.
- H(+) + NADPH + a trans dodec-2-enoyl-[acp] <=> NADP(+) + a dodecanoyl-[acp] in the intracellular. MNXR23876_i (EC 1.3.1.39), no gene assigned.
- H(+) + NADH(2-) + a trans dodec-2-enoyl-[acp] <=> a dodecanoyl-[acp] + NAD(+) in the intracellular. MNXR23952_i (EC 1.3.1.9), no gene assigned.
- CO(2) + a 3-oxo-myristoyl-[acp] + holo-[acyl-carrier protein] <=> a dodecanoyl-[acp] + a malonyl-[acp] in the intracellular. MNXR37884_i (EC 2.3.1.41), no gene assigned.
- CO(2) + a 3-oxo-octanoyl-[acp] + holo-[acyl-carrier protein] <=> a malonyl-[acp] + a hexanoyl-[acp] in the intracellular. MNXR37881_i (EC 2.3.1.41), no gene assigned.
- CoA + CO(2) + a 3-oxo-behenoyl-[acp] <=> icosanoyl-CoA(4-) + a malonyl-[acp] in the intracellular. MNXR24531_i (EC 2.3.1.41), encoded by MetaCyc_GCDG_681_MONOMER or MetaCyc_GCDG_2504_MONOMER or MetaCyc_GCDG_680_MONOMER.
- CO(2) + a 3-oxo-decanoyl-[acp] + holo-[acyl-carrier protein] <=> an octanoyl-[acp] + a malonyl-[acp] in the intracellular. MNXR37882_i (EC 2.3.1.41), no gene assigned.
- H(+) + NADPH + a trans oct-2-enoyl-[acp] <=> NADP(+) + an octanoyl-[acp] in the intracellular. MNXR23869_i (EC 1.3.1.39), no gene assigned.
- H(+) + NADH(2-) + a trans oct-2-enoyl-[acp] <=> an octanoyl-[acp] + NAD(+) in the intracellular. MNXR23950_i (EC 1.3.1.9), no gene assigned.
- H(+) + an octanoyl-[acp] + malonyl-CoA <=> CoA + CO(2) + a 3-oxo-decanoyl-[acp] in the intracellular. MNXR63794_i (EC 2.3.1.41), encoded by MetaCyc_GCDG_2504_MONOMER or MetaCyc_GCDG_680_MONOMER.
- NADH(2-) + CO(2) + D-ribulose 5-phosphate(2-) <=> 6-phosphonatooxy-D-gluconate + NAD(+) in the intracellular. MNXR22552_i (EC 1.1.1.-), no gene assigned.
- H2O + NAD(+) + a primary alcohol <=> H(+) + NADH(2-) + alkyl hydroperoxide in the intracellular. MNXR62107_i (EC 1.8.1.-), encoded by MetaCyc_GCDG_2430_MONOMER or MetaCyc_GCDG_2431_MONOMER.
- thioredoxin + alkyl hydroperoxide <=> thioredoxin disulfide + H2O + a primary alcohol in the intracellular. MNXR63926_i (EC 1.11.1.15), encoded by MetaCyc_GCDG_1395_MONOMER.
- H2O + glycerol 1-phosphodiester <=> H(+) + sn-glycerol 3-phosphate(2-) + a primary alcohol in the intracellular. Glycerophosphodiester glycerophosphohydrolase (EC 3.1.4.46), encoded by MetaCyc_GCDG_658_MONOMER or MetaCyc_GCDG_824_MONOMER or MetaCyc_GCDG_1403_MONOMER.
- H(+) + fatty acid anion + a primary alcohol <=> carboxylic ester + H2O in the intracellular. Carboxylic-ester hydrolase (EC 3.1.1.1), encoded by MetaCyc_GCDG_2401_MONOMER.
- 6-phospho-beta-D-galactoside + H2O <=> D-galactose 6-phosphate + a primary alcohol in the intracellular. 6-Phospho-beta-D-galactoside 6-phosphogalactohydrolase (EC 3.2.1.85), encoded by MetaCyc_GCDG_1840_MONOMER.
- a primary alcohol + an oxidized azurin <=> aldehyde + a reduced azurin in the intracellular. alcohol:azurin oxidoreductase (EC 1.1.9.1), encoded by MetaCyc_GCDG_377_MONOMER or MetaCyc_GCDG_508_MONOMER or MetaCyc_GCDG_712_MONOMER.
- H2O + aldehyde + NADP(+) <=> 2 H(+) + NADPH + fatty acid anion in the intracellular. aldehyde:NADP+ oxidoreductase (EC 1.2.1.4, 1.2.1.5), encoded by MetaCyc_GCDG_1648_MONOMER or MetaCyc_GCDG_1770_MONOMER or MetaCyc_GCDG_2130_MONOMER.
- H2O + 1,2-diacyl-sn-glycerol <=> H(+) + 2-acylglycerol + fatty acid anion in the intracellular. 1,2-Diacyl-sn-glycerol acylhydrolase (EC 3.1.1.-, 3.1.1.3), no gene assigned.
- 2-acylglycerol <=> a monoacylglycerol in the intracellular. MNXR63184_i, no gene assigned.
- H(+) + fatty acid anion + phosphate <=> acyl monophosphate + H2O in the intracellular. Acyl phosphate phosphohydrolase (EC 3.6.1.7), encoded by MetaCyc_GCDG_1093_MONOMER.
- H2O + monocarboxylic acid amide <=> H(+) + NH4(+) + fatty acid anion in the intracellular. Monocarboxylic acid amide amidohydrolase (EC 3.5.1.4), encoded by MetaCyc_GCDG_1781_MONOMER.
- H2O + an N-acylated aliphatic-L-amino acid <=> fatty acid anion + an aliphatic L-amino acid in the intracellular. MNXR61872_i (EC 3.5.1.14), encoded by MetaCyc_GCDG_315_MONOMER or MetaCyc_GCDG_2223_MONOMER.
- H(+) + H2O + undecaprenyldiphospho-N-acetyl-(N-acetylglucosaminyl)muramoyl-L-alanyl-D-isoglutaminyl-L-lysyl-D-alanyl-D-alanine <=> H(+) + undecaprenyldiphosphonato-N-acetyl-(N-acetylglucosaminyl)muramoyl-L-alanyl-gamma-D-glutamyl-L-lysyl-D-alanyl-D-alanine + NH4(+) in the intracellular. MNXR21398_i, no gene assigned.
- N-acetylmuramoyl-L-alanyl-D-isoglutaminyl-N-(β-D-asparatyl)-L-lysyl-D-alanine-diphosphoundecaprenyl-N-acetylglucosamine + NH4(+) <=> N-acetylmuramoyl-L-alanyl-D-isoglutaminyl-N-(β-D-asparaginyl)-L-lysyl-D-alanine-diphosphoundecaprenyl-N-acetylglucosamine + H2O in the intracellular. MNXR21402_i, no gene assigned.
- H(+) + a peptidoglycan dimer (tetrapeptide) + Undecaprenyl diphosphate <=> 2 N-acetylmuramoyl-L-alanyl-D-isoglutaminyl-N-(β-D-asparaginyl)-L-lysyl-D-alanine-diphosphoundecaprenyl-N-acetylglucosamine in the intracellular. MNXR62355_i (EC 2.4.1.129), no gene assigned.
- H(+) + N-acetylmuramoyl-L-alanyl-D-glutamyl-L-lysyl-D-alanine-diphosphoundecaprenyl-N-acetylglucosamine + NH4(+) <=> H(+) + N-acetylmuramoyl-L-alanyl-D-isoglutaminyl-L-lysyl-D-alanyl-diphosphoundecaprenyl-N-acetylglucosamine + H2O in the intracellular. MNXR21404_i, no gene assigned.
- H(+) + N-acetylmuramoyl-L-alanyl-D-isoglutaminyl-N-(β-D-asparatyl)-L-lysyl-D-alanine-diphosphoundecaprenyl-N-acetylglucosamine + ADP + phosphate <=> N-acetylmuramoyl-L-alanyl-D-isoglutaminyl-L-lysyl-D-alanyl-diphosphoundecaprenyl-N-acetylglucosamine + ATP + D-aspartate(1-) in the intracellular. MNXR21403_i (EC 6.3.1.12), no gene assigned.
- 2 H(+) + carbamoyl phosphate(2-) + 2 ADP + phosphate <=> NH4(+) + 2 ATP + bicarbonate in the intracellular. R07641 (EC 6.3.4.16, 6.3.5.5), encoded by MetaCyc_GCDG_884_MONOMER or MetaCyc_GCDG_885_MONOMER.
- oxaloacetate + phosphate <=> bicarbonate + phosphoenolpyruvate in the intracellular. MNXR6776_i (EC 4.1.1.31), no gene assigned.
- H(+) + a carboxylated-biotinylated [BCCP dimer] + ADP + phosphate <=> ATP + bicarbonate + a biotinylated [BCCP dimer] in the intracellular. MNXR20175_i (EC 6.3.4.14), no gene assigned.
- H(+) + NADH(2-) + bicarbonate + propanoyl-CoA <=> CoA + H2O + NAD(+) + (S)-methylmalonate semialdehyde in the intracellular. MNXR62331_i (EC 1.2.1.27), no gene assigned.
- (R)-methylmalonate-semialdehyde <=> (S)-methylmalonate semialdehyde in the intracellular. RXN-14056, no gene assigned.
- (-)-ureidoglycolate + NAD(+) <=> oxalurate + NADH(2-) + H(+) in the intracellular. RXN0-7024, no gene assigned.
- H(+) + NADH(2-) + D-xylulose <=> xylitol + NAD(+) in the intracellular. MNXR5375_i (EC 1.1.1.9), encoded by MetaCyc_GCDG_322_MONOMER.
- H(+) + NADH(2-) + 2-methylacetoacetyl-CoA(4-) <=> 2-methyl-3-hydroxybutyryl-CoA + NAD(+) in the intracellular. MNXR61443_i (EC 1.1.1.178), no gene assigned.
- H2O + 2-methylbut-2-enoyl-CoA <=> 2-methyl-3-hydroxybutyryl-CoA in the intracellular. MNXR64201_i (EC 4.2.1.17), encoded by MetaCyc_GCDG_751_MONOMER.
- H(+) + NADH(2-) + a trans-Δ2-decenoyl-[acp] <=> a decanoyl-[acp] + NAD(+) in the intracellular. MNXR23951_i (EC 1.3.1.9), no gene assigned.
- H(+) + NADPH + a trans-Δ2-decenoyl-[acp] <=> NADP(+) + a decanoyl-[acp] in the intracellular. MNXR23872_i (EC 1.3.1.39), no gene assigned.
- CO(2) + a 3-oxo-dodecanoyl-[acp] + holo-[acyl-carrier protein] <=> a decanoyl-[acp] + a malonyl-[acp] in the intracellular. MNXR37883_i (EC 2.3.1.41), no gene assigned.
- H(+) + a decanoyl-[acp] + malonyl-CoA <=> CoA + CO(2) + a 3-oxo-dodecanoyl-[acp] in the intracellular. MNXR63795_i (EC 2.3.1.41), encoded by MetaCyc_GCDG_2504_MONOMER or MetaCyc_GCDG_680_MONOMER.
- H(+) + a 2(R)-hydroperoxy fatty acid <=> CO(2) + H2O + fatty aldehyde in the intracellular. MNXR63219_i, no gene assigned.
- CO(2) + 2 reduced ferredoxin + succinyl-CoA <=> CoA + 2 oxidized ferredoxin + 2-oxoglutarate in the intracellular. MNXR61480_i (EC 1.2.7.3), encoded by MetaCyc_GCDG_974_MONOMER.
- 3 H(+) + NH4(+) + 2 reduced ferredoxin + 2-oxoglutarate <=> 2 oxidized ferredoxin + H2O + L-glutamate in the intracellular. L-glutamate:ferredoxin oxidoreductase (deaminating) (EC 1.4.7.1), encoded by MetaCyc_GCDG_2087_MONOMER or MetaCyc_GCDG_2385_MONOMER.
- a 5,10-methylene-tetrahydrofolate + ATP + L-glutamate <=> a 5,10-methylene-tetrahydrofolate + ADP + phosphate in the intracellular. MNXR37935_i (EC 6.3.2.17), encoded by MetaCyc_GCDG_1344_MONOMER.
- ATP + an N10-formyl-tetrahydrofolate + L-glutamate <=> ADP + an N10-formyl-tetrahydrofolate + phosphate in the intracellular. MNXR37110_i (EC 6.3.2.17), encoded by MetaCyc_GCDG_1344_MONOMER.
- a tetrahydrofolate-glutamate + ATP + L-glutamate <=> a tetrahydrofolate-glutamate + ADP + phosphate in the intracellular. MNXR37108_i (EC 6.3.2.17), encoded by MetaCyc_GCDG_1344_MONOMER.
- H2O + a glutathione-toxin conjugate <=> a [Cys-Gly]-S-conjugate + L-glutamate in the intracellular. MNXR35949_i (EC 3.4.19.9), encoded by MetaCyc_GCDG_2148_MONOMER.
- H(+) + pyridoxal 5'-phosphate + 3 H2O + L-glutamate + phosphate <=> L-glutamine zwitterion + D-glyceraldehyde 3-phosphate + D-ribose 5-phosphate in the intracellular. pyridoxal 5'-phosphate synthase (glutamine hydrolyzing) (EC 4.3.3.6), encoded by MetaCyc_GCDG_2320_MONOMER.
- H(+) + pyridoxal 5'-phosphate + 4 H2O + phosphate <=> NH4(+) + D-glyceraldehyde 3-phosphate + D-ribose 5-phosphate in the intracellular. pyridoxal 5'-phosphate synthase (glutamine hydrolyzing) (EC 4.3.3.6), encoded by MetaCyc_GCDG_2320_MONOMER.
- 2 H(+) + H2O + dioxygen + 4-Imidazolone-5-propanoate <=> NH4(+) + formate + 4-oxoglutaramate in the intracellular. MNXR63351_i, no gene assigned.
- H2O + GTP <=> H(+) + formate + 7,8-dihydroneopterin 3'-triphosphate(4-) in the intracellular. GTP 7,8-8,9-dihydrolase (EC 3.5.4.16), encoded by MetaCyc_GCDG_339_MONOMER.
- H2O + GTP <=> H(+) + diphosphate(3-) + 7,8-dihydro-D-neopterin 2',3'-cyclic phosphate(1-) + formate in the intracellular. MNXR20824_i (EC 3.5.4.n2), encoded by MetaCyc_GCDG_339_MONOMER.
- H2O + formyl-isoglutamine <=> formate + L-isoglutamine in the intracellular. MNXR22864_i, no gene assigned.
- H2O + formyl-L-methionyl peptide <=> H(+) + formate + methionyl peptide in the intracellular. Formyl-L-methionyl peptide amidohydrolase (EC 3.5.1.88), encoded by MetaCyc_GCDG_896_MONOMER or MetaCyc_GCDG_794_MONOMER.
- H(+) + N(2)-formyl-N(1)-(5-phospho-D-ribosyl)glycinamide(2-) + ADP + phosphate <=> ATP + formate + N(1)-(5-phospho-D-ribosyl)glycinamide(1-) in the intracellular. glycinamide ribonucleotide transformylase (EC 2.1.2.-), encoded by MetaCyc_GCDG_775_MONOMER.
- ATP + a tRNA precursor + 2 CTP(3-) <=> 3 diphosphate(3-) + a tRNA containing a 3' CCA end in the intracellular. MNXR24844_i (EC 2.7.7.72), encoded by MetaCyc_GCDG_1151_MONOMER.
- a biotinylated [BCCP monomer] + diphosphate(3-) + AMP <=> a [biotin-carboxyl-carrier protein monomer] + ATP + biotin in the intracellular. MNXR20176_i (EC 6.3.4.15), encoded by MetaCyc_GCDG_1150_MONOMER.
- H(+) + biotin + 2 5'-deoxyadenosine + 2 L-methionine zwitterion + an unsulfurated sulfur acceptor <=> dethiobiotin(1-) + 2 S-adenosyl-L-methionine + S-sulfanyl-[acceptor] in the intracellular. MNXR49040_i (EC 2.8.1.6), encoded by MetaCyc_GCDG_236_MONOMER.
- H(+) + S-adenosyl-L-homocysteine + 5'-deoxyadenosine + L-methionine zwitterion + an unsulfurated sulfur acceptor + 2-methylthio-N-6-isopentyl adenosine-37 tRNA <=> 2 S-adenosyl-L-methionine + N-6-isopentyl adenosine-37 tRNA + S-sulfanyl-[acceptor] in the intracellular. MNXR49860_i (EC 2.8.1.-), encoded by MetaCyc_GCDG_977_MONOMER.
- S-adenosyl-L-homocysteine + N7-methylguanine46 in tRNA <=> guanine46 in tRNA + S-adenosyl-L-methionine in the intracellular. MNXR24845_i (EC 2.1.1.33), encoded by MetaCyc_GCDG_1427_MONOMER.
- 2 H(+) + an epoxyqueuosine34 in tRNA + adenine + L-methionine zwitterion <=> a 7-aminomethyl-7-deazaguanosine34 in tRNA + S-adenosyl-L-methionine in the intracellular. MNXR24120_i (EC 2.4.99.17), encoded by MetaCyc_GCDG_1329_MONOMER.
- 7-ammoniomethyl-7-deazaguanine + a guanine34 in tRNA <=> a 7-aminomethyl-7-deazaguanosine34 in tRNA + guanine in the intracellular. MNXR63854_i (EC 2.4.2.29), encoded by MetaCyc_GCDG_1328_MONOMER.
- H(+) + queuine + a guanine34 in tRNA <=> guanine + queuosine at position 34 of a tRNA in the intracellular. MNXR62085_i (EC 2.4.2.29), encoded by MetaCyc_GCDG_1328_MONOMER.
- an epoxyqueuosine34 in tRNA <=> queuosine at position 34 of a tRNA in the intracellular. MNXR49556_i, encoded by MetaCyc_GCDG_1552_MONOMER.
- H2O + guanosine <=> aldehydo-D-ribose + guanine in the intracellular. MNXR24172_i (EC 3.2.2.1), no gene assigned.
- H(+) + ribose-1-arsenate + dihydrolipoate <=> lipoate + aldehydo-D-ribose + arsenite(1-) in the intracellular. MNXR22786_i, encoded by MetaCyc_GCDG_136_MONOMER or MetaCyc_GCDG_598_MONOMER.
- H2O + uridine <=> uracil + aldehydo-D-ribose in the intracellular. MNXR6175_i (EC 3.2.2.3), encoded by MetaCyc_GCDG_760_MONOMER.
- H2O + xanthosine <=> aldehydo-D-ribose + 9H-xanthine in the intracellular. MNXR24171_i (EC 3.2.2.1), encoded by MetaCyc_GCDG_1916_MONOMER.
- H2O + purine ribonucleoside <=> aldehydo-D-ribose + purine nucleobase in the intracellular. MNXR37246_i (EC 3.2.2.1), encoded by MetaCyc_GCDG_1916_MONOMER.
- H2O + cytidine <=> aldehydo-D-ribose + cytosine in the intracellular. MNXR5507_i (EC 3.2.2.-), no gene assigned.
- H(+) + ADP + D-ribose 5-phosphate <=> aldehydo-D-ribose + ATP in the intracellular. MNXR62118_i (EC 2.7.1.15), encoded by MetaCyc_GCDG_2145_MONOMER.
- beta-D-ribose <=> aldehydo-D-ribose in the intracellular. MNXR24255_i, no gene assigned.
- H2O + inosine <=> aldehydo-D-ribose + hypoxanthine in the intracellular. MNXR20463_i (EC 3.2.2.2), no gene assigned.
- H2O + adenosine <=> adenine + aldehydo-D-ribose in the intracellular. MNXR20082_i (EC 3.2.2.7), encoded by MetaCyc_GCDG_760_MONOMER.
- 5'-chloro-5'-deoxyadenosine + phosphate <=> 5-chloro-5-deoxyribose 1-phosphate + adenine in the intracellular. MNXR21667_i (EC 2.4.2.1), encoded by MetaCyc_GCDG_1787_MONOMER.
- 5'-deoxy-5'-fluoroadenosine + phosphate <=> 5-fluoro-5-deoxy-D-ribose-1-phosphate + adenine in the intracellular. MNXR21687_i (EC 2.4.2.1), encoded by MetaCyc_GCDG_1787_MONOMER.
- 5-fluoro-5-deoxy-D-ribose-1-phosphate <=> 5-fluoro-5-deoxy-d-ribulose-1-phosphate in the intracellular. MNXR21688_i (EC 5.3.1.-), no gene assigned.
- fluoroacetaldehyde + glycerone phosphate <=> 5-fluoro-5-deoxy-d-ribulose-1-phosphate in the intracellular. MNXR21689_i, no gene assigned.
- H2O + hypoxanthine <=> 6,8-dihydroxypurine in the intracellular. MNXR23436_i, no gene assigned.
- H2O + 8-hydroxypurine <=> 6,8-dihydroxypurine in the intracellular. MNXR23439_i, no gene assigned.
- H2O + 6,8-dihydroxypurine <=> 4 H(+) + urate in the intracellular. MNXR63612_i, no gene assigned.
- 2 H(+) + NADH(2-) + urate <=> 9H-xanthine + H2O + NAD(+) in the intracellular. MNXR26379_i (EC 1.17.1.4), no gene assigned.
- H(+) + NADH(2-) + a trans hex-2-enoyl-[acp] <=> a hexanoyl-[acp] + NAD(+) in the intracellular. MNXR23949_i (EC 1.3.1.9), no gene assigned.
- H(+) + NADPH + a trans hex-2-enoyl-[acp] <=> NADP(+) + a hexanoyl-[acp] in the intracellular. MNXR23866_i (EC 1.3.1.39), no gene assigned.
- H(+) + a hexanoyl-[acp] + malonyl-CoA <=> CoA + CO(2) + a 3-oxo-octanoyl-[acp] in the intracellular. MNXR63793_i (EC 2.3.1.41), encoded by MetaCyc_GCDG_2504_MONOMER or MetaCyc_GCDG_680_MONOMER.
- 2 H(+) + L-2-amino-3-oxobutanoate <=> ammonioacetone + CO(2) in the intracellular. R03758 (EC 1.1.1.103), no gene assigned.
- H(+) + pyruvate + a [pyruvate dehydrogenase E2 protein] N6-lipoyl-L-lysine <=> CO(2) + a [pyruvate dehydrogenase E2 protein] N6-S-acetyldihydrolipoyl-L-lysine in the intracellular. MNXR24112_i (EC 1.2.4.1), encoded by MetaCyc_GCDG_797_MONOMER.
- Thiamine diphosphate + a [pyruvate dehydrogenase E2 protein] N6-S-acetyldihydrolipoyl-L-lysine <=> a [pyruvate dehydrogenase E2 protein] N6-lipoyl-L-lysine + 2-Hydroxyethyl-ThPP in the intracellular. MNXR62612_i, encoded by MetaCyc_GCDG_797_MONOMER.
- pyruvate + 2-Hydroxyethyl-ThPP <=> H(+) + 2-acetyllactate + Thiamine diphosphate in the intracellular. 2-Acetolactate pyruvate-lyase (carboxylating) (EC 2.2.1.6), encoded by SE1655 or SE1656 or SE2144.
- H(+) + 3-methyl-2-oxobutanoate <=> CO(2) + isobutyraldehyde in the intracellular. MNXR22886_i (EC 4.1.1.72), encoded by MetaCyc_GCDG_2269_MONOMER.
- H(+) + NADH(2-) + isobutyraldehyde <=> isobutanol + NAD(+) in the intracellular. MNXR22890_i (EC 1.1.1.1), encoded by MetaCyc_GCDG_377_MONOMER or MetaCyc_GCDG_508_MONOMER or MetaCyc_GCDG_712_MONOMER.
- H(+) + NADH(2-) + a crotonyl-[acp] <=> a butyryl-[acp] + NAD(+) in the intracellular. MNXR23948_i (EC 1.3.1.9), no gene assigned.
- H(+) + NADPH + a crotonyl-[acp] <=> NADP(+) + a butyryl-[acp] in the intracellular. MNXR23862_i (EC 1.3.1.39), no gene assigned.
- H(+) + a butyryl-[acp] + malonyl-CoA <=> CoA + CO(2) + a 3-oxo-hexanoyl-[acp] in the intracellular. MNXR63792_i (EC 2.3.1.41), encoded by MetaCyc_GCDG_2504_MONOMER or MetaCyc_GCDG_680_MONOMER.
- CO(2) + a 3-oxo-hexanoyl-[acp] + holo-[acyl-carrier protein] <=> a butyryl-[acp] + a malonyl-[acp] in the intracellular. MNXR37880_i (EC 2.3.1.41), no gene assigned.
- CO(2) + a 3-oxoacyl-[acp] + holo-[acyl-carrier protein] <=> a malonyl-[acp] + acyl-[acyl-carrier protein] in the intracellular. MNXR61508_i (EC 2.3.1.41), encoded by MetaCyc_GCDG_2504_MONOMER or MetaCyc_GCDG_680_MONOMER.
- CO(2) + an acetoacetyl-[acp] + holo-[acyl-carrier protein] <=> acetyl-[acyl-carrier protein] + a malonyl-[acp] in the intracellular. MNXR47463_i (EC 2.3.1.41), encoded by MetaCyc_GCDG_681_MONOMER.
- a cis-delta19-C38:1-[acp] + a malonyl-[acp] <=> a cis-delta21-3-oxo-C40:1-[acp] + CO(2) + holo-[acyl-carrier protein] in the intracellular. MNXR64018_i (EC 2.3.1.41), no gene assigned.
- a cis-delta7-C26:1-[acp] + a malonyl-[acp] <=> a cis-delta9-3-oxo-C28:1-[acp] + CO(2) + holo-[acyl-carrier protein] in the intracellular. MNXR64033_i (EC 2.3.1.41), no gene assigned.
- a cis-Δ3-decenoyl-[acp] + a malonyl-[acp] <=> a 3-oxo-cis-Δ5-dodecenoyl-[acp] + CO(2) + holo-[acyl-carrier protein] in the intracellular. MNXR37931_i, encoded by MetaCyc_GCDG_681_MONOMER.
- H(+) + 2-oxoglutarate <=> CO(2) + 4-oxobutanoate in the intracellular. 2-Oxoglutarate carboxy-lyase (EC 4.1.1.71), encoded by MetaCyc_GCDG_749_MONOMER.
- H(+) + 1,4-dihydroxy-2-naphthoate + all-trans-Octaprenyl diphosphate <=> diphosphate(3-) + CO(2) + 2-demethylmenaquinol-8 in the intracellular. MNXR55224_i (EC 2.5.1.74), encoded by MetaCyc_GCDG_746_MONOMER.
- H(+) + S-adenosyl-L-homocysteine + menaquinol-8 <=> S-adenosyl-L-methionine + 2-demethylmenaquinol-8 in the intracellular. MNXR710_i (EC 2.1.1.163), encoded by MetaCyc_GCDG_1164_MONOMER.
- S-adenosyl-L-homocysteine + malonyl-CoA methyl ester <=> S-adenosyl-L-methionine + malonyl-CoA in the intracellular. MNXR62389_i (EC 2.1.1.197), no gene assigned.
- H(+) + ADP + phosphate + malonyl-CoA <=> acetyl-CoA(4-) + ATP + bicarbonate in the intracellular. MNXR61852_i (EC 6.4.1.2), encoded by MetaCyc_GCDG_1213_MONOMER or MetaCyc_GCDG_1381_MONOMER or MetaCyc_GCDG_1382_MONOMER.
- H2O + acetyl-CoA(4-) + acetoacetyl-CoA <=> H(+) + CoA + (3S)-3-hydroxy-3-methylglutaryl-CoA(5-) in the intracellular. MNXR61984_i (EC 2.3.3.10), encoded by MetaCyc_GCDG_2169_MONOMER.
- H2O + 3-[(3aS,4S,5R,7aS)-5-hydroxy-7a-methyl-1-oxo-octahydro-1H-inden-4-yl]-3-oxopropanoyl-CoA <=> H(+) + 3-[(3aS,4S,5R,7aS)-5-hydroxy-7a-methyl-1-oxo-octahydro-1H-indene-4-carboxylate + acetyl-CoA(4-) in the intracellular. MNXR22346_i (EC 3.1.2.-), no gene assigned.
- a biotinylated [BCCP dimer] + malonyl-CoA <=> a carboxylated-biotinylated [BCCP dimer] + acetyl-CoA(4-) in the intracellular. MNXR63875_i (EC 6.4.1.2), encoded by MetaCyc_GCDG_1213_MONOMER or MetaCyc_GCDG_1381_MONOMER or MetaCyc_GCDG_1382_MONOMER.
- CoA + CO(2) + an acetoacetyl-[acp] <=> acetyl-CoA(4-) + a malonyl-[acp] in the intracellular. MNXR19386_i (EC 2.3.1.180), encoded by MetaCyc_GCDG_681_MONOMER.
- H(+) + a dodecanoyl-[acp] + malonyl-CoA <=> CoA + CO(2) + a 3-oxo-myristoyl-[acp] in the intracellular. MNXR63796_i (EC 2.3.1.41), encoded by MetaCyc_GCDG_2504_MONOMER or MetaCyc_GCDG_680_MONOMER.
- 2 H(+) + 2-Methyl-4-amino-5-hydroxymethylpyrimidine diphosphate + 2-(2-carboxy-4-methylthiazol-5-yl)ethyl phosphate <=> diphosphate(3-) + CO(2) + thiamine(1+) monophosphate(2-) in the intracellular. MNXR62640_i (EC 2.5.1.3), encoded by MetaCyc_GCDG_1740_MONOMER.
- CoA + 2-oxoglutarate + NAD(+) <=> NADH(2-) + CO(2) + succinyl-CoA in the intracellular. MNXR61625_i, encoded by MetaCyc_GCDG_1103_MONOMER.
- CoA + O-succinyl-L-homoserinate(1-) <=> L-homoserine zwitterion + succinyl-CoA in the intracellular. MNXR61980_i (EC 2.3.1.46), no gene assigned.
- ADP + phosphate + succinyl-CoA <=> CoA + succinate(2-) + ATP in the intracellular. MNXR64187_i (EC 6.2.1.5), encoded by MetaCyc_GCDG_929_MONOMER or MetaCyc_GCDG_930_MONOMER.
- H(+) + succinate(2-) + cystathionine <=> L-cysteine zwitterion + O-succinyl-L-homoserinate(1-) in the intracellular. R02508 (EC 2.5.1.48), encoded by SE2323 or SE2379.
- O-phosphonato-L-homoserine(2-) + L-cysteine zwitterion <=> L-cystathionine dizwitterion + phosphate in the intracellular. MNXR20243_i (EC 2.5.1.-), encoded by MetaCyc_GCDG_2396_MONOMER or MetaCyc_GCDG_2452_MONOMER.
- (5-hydroxyindol-3-yl)acetaldehyde + L-cysteine zwitterion <=> 5-hydroxyindole thiazolidine carboxylate + H2O in the intracellular. MNXR21031_i, no gene assigned.
- L-cysteine zwitterion + an L-cysteine desulfurase <=> L-alanine zwitterion + an [L-cysteine desulfurase]-S-sulfanyl-L-cysteine in the intracellular. MNXR24160_i (EC 2.8.1.7), no gene assigned.
- AMP + an L-cysteine desulfurase + a thiocarboxy-adenylated-[ThiS-Protein] <=> an [L-cysteine desulfurase]-S-sulfanyl-L-cysteine + a carboxy-adenylated-[ThiS sulfur-carrier protein] in the intracellular. MNXR22265_i, no gene assigned.
- diphosphate(3-) + a carboxy-adenylated-[ThiS sulfur-carrier protein] <=> a ThiS sulfur-carrier protein + ATP in the intracellular. MNXR24017_i (EC 2.7.7.73), no gene assigned.
- 2-iminoacetate + 1-deoxy-D-xylulose 5-phosphate(2-) + a thiocarboxy-adenylated-[ThiS-Protein] <=> a ThiS sulfur-carrier protein + 2 H2O + (R,Z)- 2-(2-carboxy-4-methylthiazol-5(2H)-ylidene)ethyl phosphate in the intracellular. MNXR24802_i (EC 2.8.1.10), encoded by MetaCyc_GCDG_2119_MONOMER.
- 2 H(+) + 2-Methyl-4-amino-5-hydroxymethylpyrimidine diphosphate + (R,Z)- 2-(2-carboxy-4-methylthiazol-5(2H)-ylidene)ethyl phosphate <=> diphosphate(3-) + CO(2) + thiamine(1+) monophosphate(2-) in the intracellular. MNXR62641_i (EC 2.5.1.3), encoded by MetaCyc_GCDG_1740_MONOMER or MetaCyc_GCDG_2116_MONOMER.
- D-threo-isocitrate(3-) + NAD(+) <=> NADH(2-) + CO(2) + 2-oxoglutarate in the intracellular. MNXR3068_i (EC 1.1.1.286, 1.1.1.41), encoded by MetaCyc_GCDG_1376_MONOMER.
- NADH(2-) + H2O <=> (6R)-6beta-hydroxy-1,4,5,6-tetrahydronicotinamide adenine dinucleotide in the intracellular. MNXR22349_i, no gene assigned.
- NADH(2-) + H2O <=> (6S)-6beta-hydroxy-1,4,5,6-tetrahydronicotinamide adenine dinucleotide in the intracellular. MNXR22348_i, no gene assigned.
- 3 H(+) + 2 NADH(2-) + L-histidine zwitterion <=> L-histidinol(1+) + H2O + 2 NAD(+) in the intracellular. L-Histidinol:NAD+ oxidoreductase (EC 1.1.1.23), encoded by MetaCyc_GCDG_274_MONOMER.
- H(+) + NADH(2-) + lipoamide <=> (R)-dihydrolipoamide + NAD(+) in the intracellular. Dihydrolipoamide:NAD+ oxidoreductase (EC 1.8.1.4), encoded by MetaCyc_GCDG_87_MONOMER or MetaCyc_GCDG_255_MONOMER or MetaCyc_GCDG_1205_MONOMER or MetaCyc_GCDG_2243_MONOMER or MetaCyc_GCDG_799_MONOMER.
- H(+) + NADH(2-) + a [lipoyl-carrier protein] N6-lipoyl-L-lysine <=> a [lipoyl-carrier protein] N6-dihydrolipoyl-L-lysine + NAD(+) in the intracellular. MNXR61473_i (EC 1.8.1.4), encoded by MetaCyc_GCDG_87_MONOMER or MetaCyc_GCDG_255_MONOMER or MetaCyc_GCDG_1205_MONOMER or MetaCyc_GCDG_2243_MONOMER or MetaCyc_GCDG_799_MONOMER.
- H(+) + NADH(2-) + an [apo BCAA dehydrogenase E2 protein] N6-lipoyl-L-lysine <=> an [apo BCAA dehydrogenase E2 protein] N6-dihydrolipoyl-L-lysine + NAD(+) in the intracellular. MNXR22918_i (EC 1.8.1.4), encoded by MetaCyc_GCDG_87_MONOMER or MetaCyc_GCDG_255_MONOMER or MetaCyc_GCDG_256_MONOMER or MetaCyc_GCDG_257_MONOMER or MetaCyc_GCDG_1202_MONOMER or MetaCyc_GCDG_1203_MONOMER or MetaCyc_GCDG_1204_MONOMER or MetaCyc_GCDG_1205_MONOMER or MetaCyc_GCDG_2243_MONOMER.
- H(+) + NADH(2-) + a [2-oxoglutarate dehydrogenase E2 protein] N6-lipoyl-L-lysine <=> a [2-oxoglutarate dehydrogenase E2 protein] N6-dihydrolipoyl-L-lysine + NAD(+) in the intracellular. MNXR22917_i (EC 1.8.1.4), encoded by MetaCyc_GCDG_87_MONOMER or MetaCyc_GCDG_255_MONOMER or MetaCyc_GCDG_1205_MONOMER or MetaCyc_GCDG_2243_MONOMER.
- H(+) + NADH(2-) + 3,22-dioxochol-4-en-24-oyl-CoA <=> NAD(+) + 22-hydroxy-3-oxochol-4-en-24-oyl-CoA in the intracellular. MNXR22324_i (EC 1.1.1.35), encoded by MetaCyc_GCDG_222_MONOMER.
- H(+) + NADH(2-) + acetoacetyl-CoA <=> (S)-3-hydroxybutanoyl-CoA(4-) + NAD(+) in the intracellular. MNXR62429_i (EC 1.1.1.35), encoded by MetaCyc_GCDG_222_MONOMER.
- H(+) + NADH(2-) + 4-hydroxybenzoyl-acetyl-CoA <=> 3-(4-hydroxyphenyl)-3-hydroxy-propionyl-CoA + NAD(+) in the intracellular. MNXR21331_i (EC 1.1.1.35), encoded by MetaCyc_GCDG_222_MONOMER.
- H(+) + NADH(2-) + 3-oxohexanoyl-CoA <=> (S)-3-hydroxyhexanoyl-CoA + NAD(+) in the intracellular. MNXR62629_i (EC 1.1.1.35), encoded by MetaCyc_GCDG_222_MONOMER.